One subsystem of Stanieria-Cyanosphaera (paromita98/RECONSTRUCTION-OF-GENOME-SCALE-METABOLIC-MODEL), a genome-scale metabolic model of Stanieria cyanosphaera: 7 reactions and 1 gene.

1. GTP 7,8-8,9-dihydrolase, EC 3.5.4.16
   H2O + GTP => 2 H+ + Formate + 7,8-Dihydroneopterin 3'-triphosphate  (cytosol)
   Genes: NC_019748_1_4242135_4242677

2. formamidopyrimidine nucleoside triphosphate amidohydrolase, EC 3.5.4.16
   H2O + Formamidopyrimidine nucleoside triphosphate <=> H+ + Formate + 2,5-Diaminopyrimidine nucleoside triphosphate  (cytosol)
   Genes: NC_019748_1_4242135_4242677

3. 2,5-Diaminopyrimidine nucleoside triphosphate mutase, EC 3.5.4.16
   2,5-Diaminopyrimidine nucleoside triphosphate <=> 2,5-Diamino-6-(5'-triphosphoryl-3',4'-trihydroxy-2'-oxopentyl)- amino-4-oxopyrimidine  (cytosol)
   Genes: NC_019748_1_4242135_4242677

4. 2-Amino-4-hydroxy-6-(erythro-1,2,3-trihydroxypropyl) dihydropteridine triphosphate hydrolase, EC 3.5.4.16
   2,5-Diamino-6-(5'-triphosphoryl-3',4'-trihydroxy-2'-oxopentyl)- amino-4-oxopyrimidine => H2O + 7,8-Dihydroneopterin 3'-triphosphate  (cytosol)
   Genes: NC_019748_1_4242135_4242677

5. 2-amino-4-hydroxy-6-(erythro-1,2,3-trihydroxypropyl) dihydropteridine triphosphate lyase, EC 4.2.3.12, 4.6.1.10
   7,8-Dihydroneopterin 3'-triphosphate <=> Triphosphate + 6-Pyruvoyltetrahydropterin  (cytosol)

6. 6-Lactoyl-5,6,7,8-tetrahydropterin:NADP+ 2'-oxidoreductase, EC 1.1.1.153
   NADP + 6-Lactoyl-5,6,7,8-tetrahydropterin <=> H+ + NADPH + 6-Pyruvoyltetrahydropterin  (cytosol)

7. GTP 8,9-hydrolase, EC 3.5.4.16
   H2O + GTP => H+ + Formamidopyrimidine nucleoside triphosphate  (cytosol)
   Genes: NC_019748_1_4242135_4242677

Subsystem: threo-tetrahydrobiopterin biosynthesis